A KEGG organism pathway
Organism: Streptomyces vinaceusdrappus (Prokaryotes > Bacteria > Actinomycetota > Streptomyces)
Derived from the reference map by orthology, which does not show that the pathway is active here.
Only part of this genome's gene assignments is listed here.

[Reaction sequence 1 (genes listed for only part of it)]
(1) Pyruvate => (S)-2-Acetolactate. (S)-2-Acetolactate + CO2 <=> 2 Pyruvate (R00226, EC 2.2.1.6). Catalysed by acetolactate synthase I/III small subunit: ilvN (N6Q81_24600).
(2) (S)-2-Acetolactate <=> 3-Hydroxy-3-methyl-2-oxobutanoic acid (R05071, EC 1.1.1.86). Catalysed by ketol-acid reductoisomerase: ilvC (N6Q81_24605).
(3) 3-Hydroxy-3-methyl-2-oxobutanoic acid => (R)-2,3-Dihydroxy-3-methylbutanoate. (R)-2,3-Dihydroxy-3-methylbutanoate + NADP+ <=> 3-Hydroxy-3-methyl-2-oxobutanoic acid + NADPH + H+ (R04440, EC 1.1.1.86). Catalysed by ketol-acid reductoisomerase: ilvC.
  Alternative to steps 2-3: (S)-2-Acetolactate => (R)-2,3-Dihydroxy-3-methylbutanoate. (R)-2,3-Dihydroxy-3-methylbutanoate + NADP+ <=> (S)-2-Acetolactate + NADPH + H+ (R04439, EC 1.1.1.86). Catalysed by ketol-acid reductoisomerase: ilvC.
(4) (R)-2,3-Dihydroxy-3-methylbutanoate => 3-Methyl-2-oxobutanoic acid. (R)-2,3-Dihydroxy-3-methylbutanoate <=> 3-Methyl-2-oxobutanoic acid + H2O (R04441, EC 4.2.1.9). Catalysed by dihydroxy-acid dehydratase: ilvD (N6Q81_19620).
(5) 3-Methyl-2-oxobutanoic acid <=> L-Valine. Reaction R01214.
(6) New starting compound: 2-Oxobutanoate => (S)-2-Aceto-2-hydroxybutanoate. Pyruvate + 2-Oxobutanoate <=> (S)-2-Aceto-2-hydroxybutanoate + CO2 (R08648, EC 2.2.1.6). Catalysed by acetolactate synthase I/III small subunit: ilvN.
(7) (S)-2-Aceto-2-hydroxybutanoate <=> (R)-3-Hydroxy-3-methyl-2-oxopentanoate (R05069, EC 1.1.1.86). Catalysed by ketol-acid reductoisomerase: ilvC.
(8) (R)-3-Hydroxy-3-methyl-2-oxopentanoate => (R)-2,3-Dihydroxy-3-methylpentanoate. (R)-2,3-Dihydroxy-3-methylpentanoate + NADP+ <=> (R)-3-Hydroxy-3-methyl-2-oxopentanoate + NADPH + H+ (R05068, EC 1.1.1.86). Catalysed by ketol-acid reductoisomerase: ilvC.
(9) (R)-2,3-Dihydroxy-3-methylpentanoate => (S)-3-Methyl-2-oxopentanoic acid. (R)-2,3-Dihydroxy-3-methylpentanoate <=> (S)-3-Methyl-2-oxopentanoic acid + H2O (R05070, EC 4.2.1.9). Catalysed by dihydroxy-acid dehydratase: ilvD.
(10) (S)-3-Methyl-2-oxopentanoic acid <=> L-Isoleucine. Reaction R02199.

[Reaction sequence 2 (genes listed for only part of it)]
(1) Oxaloacetate + Acetyl-CoA => Citrate. Citrate + CoA <=> Acetyl-CoA + H2O + Oxaloacetate (R00351, EC 2.3.3.1). Catalysed by citrate synthase: N6Q81_12785.
(2) Citrate => Isocitrate. Citrate <=> cis-Aconitate + H2O (R01325, EC 4.2.1.3). Catalysed by aconitate hydratase A / 2-methylisocitrate dehydratase: acnA (N6Q81_26520). Then: Isocitrate <=> cis-Aconitate + H2O (R01900, EC 4.2.1.3). Catalysed by aconitate hydratase A / 2-methylisocitrate dehydratase: acnA. Alternatively: Citrate <=> Isocitrate (R01324, EC 4.2.1.3). Catalysed by aconitate hydratase A / 2-methylisocitrate dehydratase: acnA.
(3) Isocitrate => 2-Oxoglutarate. Reaction R01899 then R00268 or R00267 or R00709.

[Reaction sequence 3]
(1) 3-Methyl-2-oxobutanoic acid + Acetyl-CoA => alpha-Isopropylmalate. alpha-Isopropylmalate + CoA <=> Acetyl-CoA + 3-Methyl-2-oxobutanoic acid + H2O (R01213, EC 2.3.3.13). Catalysed by 2-isopropylmalate synthase: leuA (N6Q81_11820), cimA (N6Q81_24675).
(2) alpha-Isopropylmalate => (2R,3S)-3-Isopropylmalate. alpha-Isopropylmalate <=> 2-Isopropylmaleate + H2O (R03968, EC 4.2.1.33). Catalysed by 3-isopropylmalate/(R)-2-methylmalate dehydratase large subunit: leuC (N6Q81_24830); 3-isopropylmalate/(R)-2-methylmalate dehydratase small subunit: leuD (N6Q81_24835). Then: (2R,3S)-3-Isopropylmalate <=> 2-Isopropylmaleate + H2O (R04001, EC 4.2.1.33). Catalysed by 3-isopropylmalate/(R)-2-methylmalate dehydratase large subunit: leuC; 3-isopropylmalate/(R)-2-methylmalate dehydratase small subunit: leuD.
(3) (2R,3S)-3-Isopropylmalate => 4-Methyl-2-oxopentanoate. (2R,3S)-3-Isopropylmalate + NAD+ <=> (2S)-2-Isopropyl-3-oxosuccinate + NADH + H+ (R04426, EC 1.1.1.85). Catalysed by 3-isopropylmalate dehydrogenase: N6Q81_24640. Then: 4-Methyl-2-oxopentanoate + CO2 <=> (2S)-2-Isopropyl-3-oxosuccinate (R01652). Non-enzymatic.

[Reaction sequence 4 (genes listed for only part of it)]
(1) L-Glutamate => N-Acetyl-L-glutamate. Acetyl-CoA + L-Glutamate <=> CoA + N-Acetyl-L-glutamate (R00259, EC 2.3.1.1). Catalysed by N-acetylglutamate synthase: N6Q81_22905.
(2) N-Acetyl-L-glutamate => N-Acetyl-L-glutamate 5-phosphate. ATP + N-Acetyl-L-glutamate <=> ADP + N-Acetyl-L-glutamate 5-phosphate (R02649, EC 2.7.2.8). Catalysed by acetylglutamate kinase: argB (N6Q81_07320).
(3) N-Acetyl-L-glutamate 5-phosphate => N-Acetyl-L-glutamate 5-semialdehyde. N-Acetyl-L-glutamate 5-semialdehyde + Orthophosphate + NADP+ <=> N-Acetyl-L-glutamate 5-phosphate + NADPH + H+ (R03443, EC 1.2.1.38). Catalysed by N-acetyl-gamma-glutamyl-phosphate reductase: argC (N6Q81_07330).
(4) N-Acetyl-L-glutamate 5-semialdehyde => N-Acetylornithine. Reaction R02283.
(5) N-Acetylornithine => L-Ornithine. Reaction R00669 or R02282.

[Reaction sequence 5 (genes listed for only part of it)]
(1) Pyruvate => (R)-2-Methylmalate. Reaction R07399.
(2) (R)-2-Methylmalate => 2-Methylmaleate. (R)-2-Methylmalate <=> 2-Methylmaleate + H2O (R03896, EC 4.2.1.35). Catalysed by 3-isopropylmalate/(R)-2-methylmalate dehydratase large subunit: leuC; 3-isopropylmalate/(R)-2-methylmalate dehydratase small subunit: leuD.
(3) 2-Methylmaleate => D-erythro-3-Methylmalate. 2-Methylmaleate + H2O <=> D-erythro-3-Methylmalate (R03898, EC 4.2.1.35). Catalysed by 3-isopropylmalate/(R)-2-methylmalate dehydratase large subunit: leuC; 3-isopropylmalate/(R)-2-methylmalate dehydratase small subunit: leuD.
(4) D-erythro-3-Methylmalate => 2-Oxobutanoate. 2-Oxobutanoate + CO2 + NADH + H+ <=> D-erythro-3-Methylmalate + NAD+ (R00994, EC 1.1.1.85). Catalysed by 3-isopropylmalate dehydrogenase: N6Q81_24640.

[Further reactions]
  4-Phospho-L-aspartate => L-Aspartate 4-semialdehyde. L-Aspartate 4-semialdehyde + Orthophosphate + NADP+ <=> 4-Phospho-L-aspartate + NADPH + H+ (R02291, EC 1.2.1.11). Catalysed by aspartate-semialdehyde dehydrogenase: N6Q81_18885.
  2-Oxoglutarate <=> L-Glutamate. L-Alanine + 2-Oxoglutarate <=> Pyruvate + L-Glutamate (R00258, EC 2.6.1.2). Catalysed by alanine-synthesizing transaminase: N6Q81_22385.
  Pyruvate => Acetyl-CoA. Pyruvate + CoA + NAD+ <=> Acetyl-CoA + CO2 + NADH + H+ (R00209, EC 1.2.1.104). Catalysed by pyruvate dehydrogenase E1 component: aceE (N6Q81_10400), aceE (N6Q81_11210).
  3-Methyl-2-oxobutanoic acid => 2-Methylpropanoyl-CoA. 3-Methyl-2-oxobutanoic acid + CoA + NAD+ <=> 2-Methylpropanoyl-CoA + CO2 + NADH + H+ (R01210, EC 1.2.1.25). Catalysed by 2-oxoisovalerate dehydrogenase E1 component subunit alpha: pdhA (N6Q81_17880), pdhA (N6Q81_17960); 2-oxoisovalerate dehydrogenase E2 component (dihydrolipoyl transacylase): N6Q81_17970.
  (S)-3-Methyl-2-oxopentanoic acid => (S)-2-Methylbutanoyl-CoA. (S)-3-Methyl-2-oxopentanoic acid + CoA + NAD+ <=> (S)-2-Methylbutanoyl-CoA + CO2 + NADH + H+ (R03171, EC 1.2.1.25). Catalysed by 2-oxoisovalerate dehydrogenase E1 component subunit alpha: pdhA; 2-oxoisovalerate dehydrogenase E2 component (dihydrolipoyl transacylase): N6Q81_17970.
  alpha-Isopropylmalate => (2R,3S)-3-Isopropylmalate. (2R,3S)-3-Isopropylmalate <=> alpha-Isopropylmalate (R10170, EC 4.2.1.33). Catalysed by 3-isopropylmalate/(R)-2-methylmalate dehydratase large subunit: leuC; 3-isopropylmalate/(R)-2-methylmalate dehydratase small subunit: leuD.
  (2R,3S)-3-Isopropylmalate => 4-Methyl-2-oxopentanoate. (2R,3S)-3-Isopropylmalate + NAD+ <=> 4-Methyl-2-oxopentanoate + CO2 + NADH + H+ (R10052, EC 1.1.1.85). Catalysed by 3-isopropylmalate dehydrogenase: N6Q81_24640.
  4-Methyl-2-oxopentanoate => 3-Methylbutanoyl-CoA. 4-Methyl-2-oxopentanoate + CoA + NAD+ <=> 3-Methylbutanoyl-CoA + CO2 + NADH + H+ (R01651, EC 1.2.1.25). Catalysed by 2-oxoisovalerate dehydrogenase E1 component subunit alpha: pdhA; 2-oxoisovalerate dehydrogenase E2 component (dihydrolipoyl transacylase): N6Q81_17970.
  2-(2'-Methylthio)ethylmalic acid <=> 3-(2'-Methylthio)ethylmalic acid (R08620, EC 4.2.1.170). Catalysed by 3-isopropylmalate/(R)-2-methylmalate dehydratase large subunit: leuC.
  2-(3'-Methylthio)propylmalic acid <=> 3-(3'-Methylthio)propylmalic acid (R08624, EC 4.2.1.170). Catalysed by 3-isopropylmalate/(R)-2-methylmalate dehydratase large subunit: leuC.
  2-(4'-Methylthio)butylmalic acid <=> 3-(4'-Methylthio)butylmalic acid (R08628, EC 4.2.1.170). Catalysed by 3-isopropylmalate/(R)-2-methylmalate dehydratase large subunit: leuC.
  2-(5'-Methylthio)pentylmalic acid <=> 3-(5'-Methylthio)pentylmalic acid (R08634, EC 4.2.1.170). Catalysed by 3-isopropylmalate/(R)-2-methylmalate dehydratase large subunit: leuC.
  2-(6'-Methylthio)hexylmalic acid <=> 3-(6'-Methylthio)hexylmalic acid (R08641, EC 4.2.1.170). Catalysed by 3-isopropylmalate/(R)-2-methylmalate dehydratase large subunit: leuC.
  2-(7'-Methylthio)heptylmalic acid <=> 3-(7'-Methylthio)heptylmalic acid (R08645, EC 4.2.1.170). Catalysed by 3-isopropylmalate/(R)-2-methylmalate dehydratase large subunit: leuC.

The pathway described above: 2-Oxocarboxylic acid metabolism - Streptomyces vinaceusdrappus
KEGG pathway svq01210
Class: Pathway map

[Modules complete in this genome]
  Valine/isoleucine biosynthesis, pyruvate => valine / 2-oxobutanoate => isoleucine (M00019)
  Ornithine biosynthesis, glutamate => ornithine (M00028)
  Ectoine biosynthesis, aspartate => ectoine (M00033)
  Citrate cycle, first carbon oxidation, oxaloacetate => 2-oxoglutarate (M00010)
  Citrate cycle, second carbon oxidation, 2-oxoglutarate => oxaloacetate (M00011)
  Leucine biosynthesis, 2-oxoisovalerate => 2-oxoisocaproate (M00432)
